BiGGr 1392854_3: Lipopolysaccharide Biosynthesis / Recycling
Organism: Escherichia coli M8 (genome 1392854.3)
22 reactions and 23 genes.
The model file names no subsystems; reactions are grouped by the subsystem or pathway that their identifiers have in BiGG, VMH, KEGG or MetaCyc, so a group may be only a fragment of its pathway.

- ATP(4-) + 2,3,2',3'-tetrakis(3-hydroxytetradecanoyl)-alpha-D-glucosaminyl-1,6-beta-D-glucosamine 1-phosphate(2-) -> ADP(3-) + hydron + lipid IVA(4-) in the cytosol. Tetraacyldisaccharide 4'kinase (EC 2.7.1.130), encoded by MCKOFHNF_01047. Rhea 20700.
- ATP(4-) + D-glycero-beta-D-manno-heptose 1-phosphate(2-) + hydron -> ADP-D-glycero-beta-D-manno-heptose(2-) + diphosphate(3-) in the cytosol. D-glycero-D-manno-hepose 1-phosphate adenyltransferase (EC 2.7.7.70), encoded by MCKOFHNF_03509. Rhea 27465.
- ADP-D-glycero-beta-D-manno-heptose(2-) -> ADP-L-glycero-beta-D-manno-heptose(2-) in the cytosol. ADP-D-glycero-D-manno-heptose epimerase (EC 5.1.3.20), encoded by MCKOFHNF_04077. Rhea 17577.
- ADP-L-glycero-beta-D-manno-heptose(2-) + (Kdo)2-lipid A(6-) (E. coli) -> ADP(3-) + hydron + heptosyl-(KDO)2-lipid A(6-) in the cytosol. heptosyltransferase I (LPS core synthesis) (EC 2.4), encoded by MCKOFHNF_04079. Rhea 28402.
- CMP-3-deoxy-beta-D-manno-octulosonate(2-) + lipid IVA(4-) -> cytidine 5'-monophosphate(2-) + hydron + (KDO)-lipid IVA(5-) in the cytosol. 3-deoxy-D-manno-octulosonic acid transferase (EC 2.4.99.12), encoded by MCKOFHNF_04089. Rhea 28066.
- CMP-3-deoxy-beta-D-manno-octulosonate(2-) + (KDO)-lipid IVA(5-) -> cytidine 5'-monophosphate(2-) + hydron + (KDO)2-lipid IVA(6-) in the cytosol. 3-deoxy-D-manno-octulosonic acid transferase (EC 2.4.99.13), encoded by MCKOFHNF_04089. Rhea 28062.
- sedoheptulose 7-phosphate(2-) -> D-glycero-D-manno-heptose 7-phosphate(2-) in the cytosol. sedoheptulose 7-phosphate isomerase (EC 5.3.1.28), encoded by MCKOFHNF_00309.
- ATP(4-) + D-glycero-D-manno-heptose 7-phosphate(2-) -> ADP(3-) + D-glycero-beta-D-manno-heptose 1,7-bisphosphate(4-) + hydron in the cytosol. D-glycero-D-manno-heptose 7-phosphate kinase, encoded by MCKOFHNF_03509.
- D-glycero-beta-D-manno-heptose 1,7-bisphosphate(4-) + water -> D-glycero-beta-D-manno-heptose 1-phosphate(2-) + hydrogenphosphate in the cytosol. D-glycero-D-manno-heptose 1,7-bisphosphate phosphatase, encoded by MCKOFHNF_00199. Rhea 28518.
- aldehydo-D-arabinose 5-phosphate(2-) + water + phosphonatoenolpyruvate -> 3-deoxy-alpha-D-manno-2-octulosonate-8-phosphate(3-) + hydrogenphosphate in the cytosol. 3-deoxy -D-manno-octulosonic -acid 8-phosphate synthase (EC 2.5.1.55), encoded by MCKOFHNF_01449. Rhea 14053.
- water + 3-deoxy-alpha-D-manno-2-octulosonate-8-phosphate(3-) -> 3-deoxy-alpha-D-manno-oct-2-ulosonate + hydrogenphosphate in the cytosol. 3-deoxy-manno-octulosonate-8-phosphatase (EC 3.1.3.45), encoded by MCKOFHNF_03659. Rhea 11500.
- CTP(4-) + 3-deoxy-alpha-D-manno-oct-2-ulosonate -> CMP-3-deoxy-beta-D-manno-octulosonate(2-) + diphosphate(3-) in the cytosol. 3-deoxy-manno-octulosonate cytidylyltransferase (EC 2.7.7.38), encoded by MCKOFHNF_01050. Rhea 23448.
- water + UDP-3-O-[(3R)-3-hydroxytetradecanoyl]-N-acetylglucosamine(2-) -> acetate + UDP-3-O-[(3R)-3-hydroxytetradecanoyl]-alpha-D-glucosamine(1-) in the cytosol. UDP-3-O-acetylglucosamine deacetylase (EC 3.5.1.108), encoded by MCKOFHNF_00094. Rhea 25209.
- ATP(4-) [cytosol] + water [cytosol] + (Kdo)2-lipid A(6-) (E. coli) [cytosol] -> ADP(3-) [cytosol] + hydron [cytosol] + (Kdo)2-lipid A(6-) (E. coli) [periplasm] + hydrogenphosphate [cytosol]. lipid A transport via ABC system (periplasm), encoded by MCKOFHNF_01046.
- ATP(4-) [cytosol] + water [cytosol] + (Kdo)2-lipid A(6-) (E. coli) [periplasm] -> ADP(3-) [cytosol] + hydron [cytosol] + (Kdo)2-lipid A(6-) (E. coli) [extracellular space] + hydrogenphosphate [cytosol]. lipid A transport via ABC system (periplasm to extracellular), encoded by MCKOFHNF_04805 and MCKOFHNF_04804 and MCKOFHNF_03660 and MCKOFHNF_03662 and MCKOFHNF_03661 and MCKOFHNF_00055 and MCKOFHNF_00774.
- alpha-D-FucNAc4-(1->4)-beta-D-ManNAcA-(1->4)-D-GlcNAc-undecaprenyl diphosphate(3-) [cytosol] -> alpha-D-FucNAc4-(1->4)-beta-D-ManNAcA-(1->4)-D-GlcNAc-undecaprenyl diphosphate(3-) [periplasm]. enterobacterial common antigen transferase (flippase, cytoplasm to periplasm), encoded by MCKOFHNF_04250.
- NAD(1-) + UDP-alpha-D-glucuronate(3-) -> carbon dioxide + NADH(2-) + UDP-beta-L-threo-pentopyranos-4-ulose(2-) in the cytosol. UDP-glucuronate C-4'' decarboxylase (EC 1.1.1.305), encoded by MCKOFHNF_02568. Rhea 24702.
- L-glutamate(1-) + UDP-beta-L-threo-pentopyranos-4-ulose(2-) <-> 2-oxoglutarate(2-) + UDP-4-amino-4-deoxy-beta-L-arabinopyranose(1-) in the cytosol. UDP-4''-ketopentose:UDP-4-amino-4-deoxy-L-arabinose aminotransferase (EC 2.6.1.87), encoded by MCKOFHNF_02566. Rhea 24710.
- (6R)-10-formyltetrahydrofolate(2-) + UDP-4-amino-4-deoxy-beta-L-arabinopyranose(1-) -> hydron + (6S)-5,6,7,8-tetrahydrofolate(2-) + UDP-4-deoxy-4-formamido-beta-L-arabinopyranose(2-) in the cytosol. UDP-L-Ara4N formyltransferase (EC 2.1.2.13), encoded by MCKOFHNF_02568. Rhea 24706.
- ditrans,polycis-undecaprenyl phosphate(2-) [periplasm] -> ditrans,polycis-undecaprenyl phosphate(2-) [cytosol]. undecaprenyl phosphate transport (cytoplasm to periplasm), no gene assigned.
- ATP(4-) [cytosol] + water [cytosol] + (KDO)2-lipid IVA(6-) [periplasm] -> ADP(3-) [cytosol] + hydron [cytosol] + (KDO)2-lipid IVA(6-) [extracellular space] + hydrogenphosphate [cytosol]. KDO(2)-lipid IV A transport via ABC system (periplasm to extracellular), encoded by MCKOFHNF_04805 and MCKOFHNF_04804 and MCKOFHNF_03660 and MCKOFHNF_03662 and MCKOFHNF_03661 and MCKOFHNF_00055 and MCKOFHNF_00774.
- 3-hydroxybenzoyl-CoA(4-) + water -> 3-hydroxybenzoic acid + coenzyme A(4-) in the cytosol. 3-hydroxybenzoyl-CoA thioesterase, encoded by MCKOFHNF_00730.

Genes: MCKOFHNF_04089, MCKOFHNF_01047, MCKOFHNF_01050, MCKOFHNF_00199, MCKOFHNF_00309, MCKOFHNF_04077, MCKOFHNF_03509, MCKOFHNF_01449, MCKOFHNF_03659, MCKOFHNF_00094, MCKOFHNF_01046, MCKOFHNF_04250, MCKOFHNF_02568, MCKOFHNF_02566, MCKOFHNF_04079, MCKOFHNF_04805, MCKOFHNF_04804, MCKOFHNF_03660, MCKOFHNF_03662, MCKOFHNF_03661, MCKOFHNF_00055, MCKOFHNF_00774, MCKOFHNF_00730